Pathway: Metabolic pathways - Mycolicibacterium grossiae (part 5 of 9)
KEGG pathway mgro01100
Organism: Mycolicibacterium grossiae (Prokaryotes > Bacteria > Actinomycetota > Mycolicibacterium)
Projected from a reference pathway through KEGG orthologs, so not all of it need apply to this organism.
Only part of this genome's gene assignments is listed here.

[Leucine degradation, leucine => acetoacetate + acetyl-CoA (module M00036, partly present)]
(5) From the product of step 3: 3-Methylbutanoyl-CoA <=> 3-Methylcrotonyl-CoA. 3-Methylbutanoyl-CoA + FAD <=> 3-Methylcrotonyl-CoA + FADH2 (R04095, EC 1.3.8.7). Catalysed by acyl-CoA dehydrogenase: FZ046_00475, FZ046_04930, FZ046_05550, FZ046_10340, FZ046_14540, FZ046_14590, FZ046_21345, FZ046_24445, FZ046_24470, FZ046_24495.
(6) 3-Methylcrotonyl-CoA <=> 3-Methylglutaconyl-CoA. ATP + 3-Methylcrotonyl-CoA + HCO3- <=> ADP + Orthophosphate + 3-Methylglutaconyl-CoA (R04138, EC 6.4.1.4). Catalysed by 3-methylcrotonyl-CoA carboxylase alpha subunit: FZ046_23915; 3-methylcrotonyl-CoA carboxylase beta subunit: FZ046_23920.
(7) 3-Methylglutaconyl-CoA <=> (S)-3-Hydroxy-3-methylglutaryl-CoA. Reaction R02085.
(8) (S)-3-Hydroxy-3-methylglutaryl-CoA <=> Acetoacetate. (S)-3-Hydroxy-3-methylglutaryl-CoA <=> Acetyl-CoA + Acetoacetate (R01360, EC 4.1.3.4). Catalysed by hydroxymethylglutaryl-CoA lyase: FZ046_14550.

[Menaquinone biosynthesis, chorismate (+ polyprenyl-PP) => menaquinol (module M00116, partly present)]
(1) Chorismate <=> Isochorismate (R01717, EC 5.4.4.2). Catalysed by isochorismate synthase: FZ046_13485.
(2) Isochorismate <=> 2-Succinyl-5-enolpyruvyl-6-hydroxy-3-cyclohexene-1-carboxylate. Isochorismate + 2-Oxoglutarate <=> 2-Succinyl-5-enolpyruvyl-6-hydroxy-3-cyclohexene-1-carboxylate + CO2 (R08165, EC 2.2.1.9). Catalysed by 2-succinyl-5-enolpyruvyl-6-hydroxy-3-cyclohexene-1-carboxylate synthase: FZ046_10190.
(3) 2-Succinyl-5-enolpyruvyl-6-hydroxy-3-cyclohexene-1-carboxylate <=> (1R,6R)-6-Hydroxy-2-succinylcyclohexa-2,4-diene-1-carboxylate. Reaction R08166.
(4) (1R,6R)-6-Hydroxy-2-succinylcyclohexa-2,4-diene-1-carboxylate <=> 2-Succinylbenzoate. 2-Succinylbenzoate + H2O <=> (1R,6R)-6-Hydroxy-2-succinylcyclohexa-2,4-diene-1-carboxylate (R04031, EC 4.2.1.113). Catalysed by o-succinylbenzoate synthase: FZ046_10175, FZ046_20600.
(5) 2-Succinylbenzoate <=> 2-Succinylbenzoyl-CoA. ATP + 2-Succinylbenzoate + CoA <=> AMP + Diphosphate + 2-Succinylbenzoyl-CoA (R04030, EC 6.2.1.26). Catalysed by o-succinylbenzoate---CoA ligase: FZ046_10065.
(6) 2-Succinylbenzoyl-CoA <=> 1,4-Dihydroxy-2-naphthoyl-CoA. 2-Succinylbenzoyl-CoA <=> 1,4-Dihydroxy-2-naphthoyl-CoA + H2O (R07263, EC 4.1.3.36). Catalysed by naphthoate synthase: FZ046_10115.
(7) 1,4-Dihydroxy-2-naphthoyl-CoA <=> 1,4-Dihydroxy-2-naphthoate. 1,4-Dihydroxy-2-naphthoyl-CoA + H2O <=> 1,4-Dihydroxy-2-naphthoate + CoA (R07262, EC 3.1.2.28). Catalysed by 1,4-dihydroxy-2-naphthoyl-CoA hydrolase: FZ046_19920.
(8) 1,4-Dihydroxy-2-naphthoate + all-trans-Polyprenyl diphosphate <=> Demethylmenaquinol. all-trans-Polyprenyl diphosphate + 1,4-Dihydroxy-2-naphthoate <=> Demethylmenaquinol + Diphosphate + CO2 (R10757, EC 2.5.1.74). Catalysed by 1,4-dihydroxy-2-naphthoate polyprenyltransferase: FZ046_09820.
(9) Demethylmenaquinol <=> Menaquinol. Demethylmenaquinol + S-Adenosyl-L-methionine <=> Menaquinol + S-Adenosyl-L-homocysteine (R09736, EC 2.1.1.163). Catalysed by demethylmenaquinone methyltransferase / 2-methoxy-6-polyprenyl-1,4-benzoquinol methylase: FZ046_10220.

[Methionine biosynthesis, aspartate => homoserine => methionine (module M00017, partly present)]
(1) L-Aspartate <=> 4-Phospho-L-aspartate. Reaction R00480 (FZ046_03845), as in step 1 of module M00016.
(2) 4-Phospho-L-aspartate <=> L-Aspartate 4-semialdehyde. Reaction R02291 (FZ046_03840), as in step 2 of module M00016.
(3) L-Aspartate 4-semialdehyde <=> L-Homoserine. Reaction R01773 (FZ046_25230), as in step 3 of module M00018. Alternatively: Reaction R01775 (FZ046_25230), as in step 3 of module M00018.
(4) L-Homoserine <=> O-Succinyl-L-homoserine. Succinyl-CoA + L-Homoserine <=> CoA + O-Succinyl-L-homoserine (R01777, EC 2.3.1.46). Catalysed by homoserine O-acetyltransferase/O-succinyltransferase: FZ046_12135.
(5) O-Succinyl-L-homoserine <=> L-Cystathionine. O-Succinyl-L-homoserine + L-Cysteine <=> L-Cystathionine + Succinate (R03260, EC 2.5.1.48). Catalysed by cystathionine gamma-synthase: FZ046_26530.
(6) From the product of step 3: L-Homoserine <=> O-Phospho-L-homoserine. Reaction R01771 (FZ046_25220), as in step 4 of module M00018.
(7) O-Phospho-L-homoserine <=> L-Cystathionine. Reaction R13363.
(8) L-Cystathionine <=> L-Homocysteine. Reaction R01286.
(9) L-Homocysteine <=> L-Methionine. 5-Methyltetrahydrofolate + L-Homocysteine <=> Tetrahydrofolate + L-Methionine (R00946, EC 2.1.1.13). Catalysed by 5-methyltetrahydrofolate--homocysteine methyltransferase: metH (FZ046_21855).

[Tryptophan biosynthesis, chorismate => tryptophan (module M00023, partly present)]
(1) Chorismate <=> Anthranilate. Chorismate + Ammonia <=> Anthranilate + Pyruvate + H2O (R00985, EC 4.1.3.27). Catalysed by anthranilate synthase component I: FZ046_18875. Alternatively: Chorismate + L-Glutamine <=> Anthranilate + Pyruvate + L-Glutamate (R00986, EC 4.1.3.27). Catalysed by anthranilate synthase component I: FZ046_18875.
(2) Anthranilate <=> N-(5-Phospho-D-ribosyl)anthranilate. N-(5-Phospho-D-ribosyl)anthranilate + Diphosphate <=> Anthranilate + 5-Phospho-alpha-D-ribose 1-diphosphate (R01073, EC 2.4.2.18). Catalysed by anthranilate phosphoribosyltransferase: trpD (FZ046_22235).
(3) N-(5-Phospho-D-ribosyl)anthranilate <=> 1-(2-Carboxyphenylamino)-1-deoxy-D-ribulose 5-phosphate (R03509, EC 5.3.1.24). Catalysed by phosphoribosyl isomerase A: priA.
(4) 1-(2-Carboxyphenylamino)-1-deoxy-D-ribulose 5-phosphate <=> Indoleglycerol phosphate. 1-(2-Carboxyphenylamino)-1-deoxy-D-ribulose 5-phosphate <=> Indoleglycerol phosphate + CO2 + H2O (R03508, EC 4.1.1.48). Catalysed by indole-3-glycerol phosphate synthase: trpC (FZ046_18885).
(5) Indoleglycerol phosphate <=> L-Tryptophan. L-Serine + Indoleglycerol phosphate <=> L-Tryptophan + D-Glyceraldehyde 3-phosphate + H2O (R02722, EC 4.2.1.20). Catalysed by tryptophan synthase alpha chain: FZ046_18895; tryptophan synthase beta chain: trpB (FZ046_18890).

[De novo pyrimidine biosynthesis, glutamine (+ PRPP) => UMP (module M00051, partly present)]
(1) L-Glutamine <=> Carbamoyl phosphate. Reaction R00575 (carB, carA), as in step 2 of module M00978.
(2) Carbamoyl phosphate <=> N-Carbamoyl-L-aspartate. Carbamoyl phosphate + L-Aspartate <=> Orthophosphate + N-Carbamoyl-L-aspartate (R01397, EC 2.1.3.2). Catalysed by aspartate carbamoyltransferase catalytic subunit: FZ046_00965, FZ046_18090.
(3) N-Carbamoyl-L-aspartate <=> (S)-Dihydroorotate. (S)-Dihydroorotate + H2O <=> N-Carbamoyl-L-aspartate (R01993, EC 3.5.2.3). Catalysed by dihydroorotase: FZ046_18095.
(4) (S)-Dihydroorotate <=> Orotate. (S)-Dihydroorotate + Quinone <=> Orotate + Hydroquinone (R01868, EC 1.3.5.2). Catalysed by dihydroorotate dehydrogenase: FZ046_21920.
(5) Orotate + 5-Phospho-alpha-D-ribose 1-diphosphate <=> Orotidine 5'-phosphate. Orotidine 5'-phosphate + Diphosphate <=> Orotate + 5-Phospho-alpha-D-ribose 1-diphosphate (R01870, EC 2.4.2.10). Catalysed by orotate phosphoribosyltransferase: pyrE (FZ046_05010).
(6) Orotidine 5'-phosphate <=> UMP. Orotidine 5'-phosphate <=> UMP + CO2 (R00965, EC 4.1.1.23). Catalysed by orotidine-5'-phosphate decarboxylase: pyrF (FZ046_18115).

[F420 biosynthesis, archaea (module M00378, partly present)]
(1) 5-Amino-6-(1-D-ribitylamino)uracil <=> 5-Amino-5-(4-hydroxybenzyl)-6-(D-ribitylimino)-5,6-dihydrouracil. 5-Amino-6-(1-D-ribitylamino)uracil + L-Tyrosine + S-Adenosyl-L-methionine <=> 5-Amino-5-(4-hydroxybenzyl)-6-(D-ribitylimino)-5,6-dihydrouracil + Iminoglycine + L-Methionine + 5'-Deoxyadenosine (R12161, EC 2.5.1.147). Catalysed by FO synthase: FZ046_26035.
(2) 5-Amino-5-(4-hydroxybenzyl)-6-(D-ribitylimino)-5,6-dihydrouracil <=> 7,8-Didemethyl-8-hydroxy-5-deazariboflavin. 5-Amino-5-(4-hydroxybenzyl)-6-(D-ribitylimino)-5,6-dihydrouracil + S-Adenosyl-L-methionine <=> 7,8-Didemethyl-8-hydroxy-5-deazariboflavin + Ammonia + L-Methionine + 5'-Deoxyadenosine (R12162, EC 4.3.1.32). Catalysed by FO synthase: FZ046_26035.
(3) New starting compound: (2S)-2-Phospholactate <=> (2S)-Lactyl-2-diphospho-5'-guanosine. (2S)-2-Phospholactate + GTP <=> (2S)-Lactyl-2-diphospho-5'-guanosine + Diphosphate (R09397, EC 2.7.7.68). Catalysed by 2-phospho-L-lactate/phosphoenolpyruvate guanylyltransferase: cofC (FZ046_15810).
(4) (2S)-Lactyl-2-diphospho-5'-guanosine + 7,8-Didemethyl-8-hydroxy-5-deazariboflavin <=> Coenzyme F420-0. 7,8-Didemethyl-8-hydroxy-5-deazariboflavin + (2S)-Lactyl-2-diphospho-5'-guanosine <=> Coenzyme F420-0 + GMP (R09398, EC 2.7.8.28). Catalysed by LPPG:FO 2-phospho-L-lactate transferase: FZ046_13190.
(5) Coenzyme F420-0 <=> Coenzyme F420-1. Coenzyme F420-0 + GTP + L-Glutamate <=> Coenzyme F420-1 + GDP + Orthophosphate (R09399, EC 6.3.2.31). Catalysed by dehydro coenzyme F420 reductase / coenzyme F420-0:L-glutamate ligase / coenzyme F420-1:gamma-L-glutamate ligase: FZ046_13185.
(6) Coenzyme F420-1 <=> Coenzyme F420. Coenzyme F420-1 + GTP + L-Glutamate <=> Coenzyme F420 + GDP + Orthophosphate (R09400, EC 6.3.2.34). Catalysed by dehydro coenzyme F420 reductase / coenzyme F420-0:L-glutamate ligase / coenzyme F420-1:gamma-L-glutamate ligase: FZ046_13185.

[Thiamine biosynthesis, prokaryotes, AIR (+ DXP/glycine) => TMP/TPP (module M00895, partly present)]
(1) Sulfur-carrier protein <=> Adenylyl-[sulfur-carrier protein]. Reaction R07459.
(2) Adenylyl-[sulfur-carrier protein] <=> Thiocarboxy-[sulfur-carrier protein]. Reaction R07461.
(3) New starting compound: Glycine <=> Iminoglycine. Glycine + Oxygen <=> Iminoglycine + Hydrogen peroxide (R07463, EC 1.4.3.19). Catalysed by glycine oxidase: thiO (FZ046_09150).
(4) 1-Deoxy-D-xylulose 5-phosphate + Iminoglycine + Thiocarboxy-[sulfur-carrier protein] <=> 2-[(2R,5Z)-2-Carboxy-4-methylthiazol-5(2H)-ylidene]ethyl phosphate. 1-Deoxy-D-xylulose 5-phosphate + Iminoglycine + Thiocarboxy-[sulfur-carrier protein] <=> 2-[(2R,5Z)-2-Carboxy-4-methylthiazol-5(2H)-ylidene]ethyl phosphate + Sulfur-carrier protein + 2 H2O (R10247, EC 2.8.1.10). Catalysed by thiazole synthase: FZ046_09160.
(5) 2-[(2R,5Z)-2-Carboxy-4-methylthiazol-5(2H)-ylidene]ethyl phosphate <=> 2-(2-Carboxy-4-methylthiazol-5-yl)ethyl phosphate. Reaction R09977.
(6) New starting compound: Aminoimidazole ribotide <=> 4-Amino-2-methyl-5-(phosphooxymethyl)pyrimidine. Aminoimidazole ribotide + S-Adenosyl-L-methionine <=> 4-Amino-2-methyl-5-(phosphooxymethyl)pyrimidine + 5'-Deoxyadenosine + L-Methionine + Formate + CO (R03472, EC 4.1.99.17). Catalysed by phosphomethylpyrimidine synthase: thiC (FZ046_09235).
(7) 4-Amino-2-methyl-5-(phosphooxymethyl)pyrimidine <=> 4-Amino-5-hydroxymethyl-2-methylpyrimidine diphosphate. ATP + 4-Amino-2-methyl-5-(phosphooxymethyl)pyrimidine <=> ADP + 4-Amino-5-hydroxymethyl-2-methylpyrimidine diphosphate (R04509, EC 2.7.4.7). Catalysed by hydroxymethylpyrimidine/phosphomethylpyrimidine kinase: thiD (FZ046_09230), thiD (FZ046_21010).
(8) 4-Amino-5-hydroxymethyl-2-methylpyrimidine diphosphate + 2-(2-Carboxy-4-methylthiazol-5-yl)ethyl phosphate <=> Thiamin monophosphate. 4-Amino-5-hydroxymethyl-2-methylpyrimidine diphosphate + 2-(2-Carboxy-4-methylthiazol-5-yl)ethyl phosphate <=> Thiamin monophosphate + Diphosphate + CO2 (R10712, EC 2.5.1.3). Catalysed by thiamine-phosphate pyrophosphorylase: FZ046_09145.
(9) Thiamin monophosphate <=> Thiamin diphosphate. ATP + Thiamin monophosphate <=> ADP + Thiamin diphosphate (R00617, EC 2.7.4.16). Catalysed by thiamine-monophosphate kinase: FZ046_15840.

[Glyoxylate cycle (module M00012, partly present)]
(1) Acetyl-CoA + Oxaloacetate <=> Citrate. Reaction R00351 (FZ046_01500, FZ046_01525), as in step 1 of module M00009.
(2) Citrate <=> cis-Aconitate. Reaction R01325 (FZ046_18475), as in step 2 of module M00009.
(3) cis-Aconitate <=> Isocitrate. Reaction R01900 (FZ046_18475), as in step 2 of module M00009.
(4) Isocitrate <=> Glyoxylate. Isocitrate <=> Succinate + Glyoxylate (R00479, EC 4.1.3.1). Catalysed by isocitrate/methylisocitrate lyase: aceA (FZ046_09520).
(5) Acetyl-CoA + Glyoxylate <=> (S)-Malate. (S)-Malate + CoA <=> Acetyl-CoA + H2O + Glyoxylate (R00472, EC 2.3.3.9). Catalysed by malate synthase: FZ046_19875.
(6) (S)-Malate <=> Oxaloacetate. Reaction R00342.

[Trehalose biosynthesis, D-glucose-1P => trehalose (module M00565, partly present)]
(1) D-Glucose 1-phosphate <=> ADP-glucose. Reaction R00948 (glgC), as in step 3 of module M00854.
(2) ADP-glucose <=> Amylose. Reaction R02421.
(3) Amylose <=> Starch. Reaction R02110 (glgB, FZ046_15550), as in step 5 of module M00854.
(4) Starch <=> Maltodextrin. Starch + n H2O <=> (n+1) Maltodextrin (R11261, EC 3.2.1.68). Catalysed by isoamylase: glgX (FZ046_04960), glgX (FZ046_18730).
(5) Maltodextrin <=> 1-alpha-D-[(1->4)-alpha-D-Glucosyl](n-1)-alpha-D-glucopyranoside (R01824, EC 5.4.99.15). Catalysed by (1->4)-alpha-D-glucan 1-alpha-D-glucosylmutase: treY (FZ046_18725).
(6) 1-alpha-D-[(1->4)-alpha-D-Glucosyl](n-1)-alpha-D-glucopyranoside <=> alpha,alpha-Trehalose. 1-alpha-D-[(1->4)-alpha-D-Glucosyl](n-1)-alpha-D-glucopyranoside + H2O <=> alpha,alpha-Trehalose + Maltodextrin (R11256, EC 3.2.1.141). Catalysed by maltooligosyltrehalose trehalohydrolase: treZ (FZ046_18720).

[Methylcitrate cycle (module M00982, partly present)]
(1) Oxaloacetate + Propanoyl-CoA <=> 2-Methylcitrate. Reaction R00931.
(2) 2-Methylcitrate <=> 2-Methyl-trans-aconitate. Reaction R11263.
(3) 2-Methyl-trans-aconitate <=> (Z)-But-2-ene-1,2,3-tricarboxylate. Reaction R11264.
(4) (Z)-But-2-ene-1,2,3-tricarboxylate <=> (2S,3R)-3-Hydroxybutane-1,2,3-tricarboxylate. (2S,3R)-3-Hydroxybutane-1,2,3-tricarboxylate <=> (Z)-But-2-ene-1,2,3-tricarboxylate + H2O (R04425, EC 4.2.1.99). Catalysed by aconitate hydratase A / 2-methylisocitrate dehydratase: FZ046_18475.
(5) (2S,3R)-3-Hydroxybutane-1,2,3-tricarboxylate <=> Succinate. (2S,3R)-3-Hydroxybutane-1,2,3-tricarboxylate <=> Pyruvate + Succinate (R00409, EC 4.1.3.30). Catalysed by isocitrate/methylisocitrate lyase: aceA.
(6) Succinate <=> Fumarate. Reaction R02164 (FZ046_08095, FZ046_12260, FZ046_08090, FZ046_12255, sdhC, FZ046_12265), as in step 8 of module M00009.
(7) Fumarate <=> (S)-Malate. Reaction R01082 (fumC, FZ046_26435), as in step 9 of module M00009.
(8) (S)-Malate <=> Oxaloacetate. Reaction R00361 (mqo), as in step 10 of module M00009.

[Pantothenate biosynthesis, valine/L-aspartate => pantothenate (module M00119, partly present)]
(1) L-Valine <=> 3-Methyl-2-oxobutanoic acid. Reaction R01214 (FZ046_08400, FZ046_22325), as in step 5 of module M00019.
(2) 3-Methyl-2-oxobutanoic acid <=> 2-Dehydropantoate. 5,10-Methylenetetrahydrofolate + 3-Methyl-2-oxobutanoic acid + H2O <=> Tetrahydrofolate + 2-Dehydropantoate (R01226, EC 2.1.2.11). Catalysed by 3-methyl-2-oxobutanoate hydroxymethyltransferase: panB (FZ046_22440).
(3) 2-Dehydropantoate <=> (R)-Pantoate. Reaction R02472.
(4) New starting compound: L-Aspartate <=> beta-Alanine. L-Aspartate <=> beta-Alanine + CO2 (R00489, EC 4.1.1.11, 4.1.1.15). Catalysed by aspartate 1-decarboxylase: FZ046_03155; glutamate decarboxylase: FZ046_11850.
(5) (R)-Pantoate + beta-Alanine <=> Pantothenate. ATP + (R)-Pantoate + beta-Alanine <=> AMP + Diphosphate + Pantothenate (R02473, EC 6.3.2.1). Catalysed by pantoate--beta-alanine ligase: FZ046_03160.

[Molybdenum cofactor biosynthesis, GTP => molybdenum cofactor (module M00880, partly present)]
(1) GTP <=> (8S)-3',8-Cyclo-7,8-dihydroguanosine 5'-triphosphate. GTP + S-Adenosyl-L-methionine + Reduced acceptor <=> (8S)-3',8-Cyclo-7,8-dihydroguanosine 5'-triphosphate + 5'-Deoxyadenosine + L-Methionine + Acceptor (R09394, EC 4.1.99.22). Catalysed by GTP 3',8-cyclase: moaA (FZ046_01620).
(2) (8S)-3',8-Cyclo-7,8-dihydroguanosine 5'-triphosphate <=> Precursor Z. (8S)-3',8-Cyclo-7,8-dihydroguanosine 5'-triphosphate + H2O <=> Precursor Z + Diphosphate (R11372, EC 4.6.1.17). Catalysed by cyclic pyranopterin monophosphate synthase: moaC (FZ046_01645).
(3) Precursor Z <=> Molybdopterin. Precursor Z + 2 Thiocarboxy-[sulfur-carrier protein] <=> Molybdopterin + 2 Sulfur-carrier protein (R09395, EC 2.8.1.12). Catalysed by molybdopterin synthase catalytic subunit: FZ046_01635.
(4) Molybdopterin <=> Adenylated molybdopterin. Reaction R09726.
(5) Adenylated molybdopterin <=> Molybdoenzyme molybdenum cofactor. Adenylated molybdopterin + Molybdate <=> Molybdoenzyme molybdenum cofactor + AMP + H2O (R09735, EC 2.10.1.1). Catalysed by molybdopterin molybdotransferase: FZ046_00410, FZ046_09375.

[Betaine degradation, bacteria, betaine => pyruvate (module M00975, partly present)]
(1) Betaine <=> N,N-Dimethylglycine. Reaction R13016.
(2) N,N-Dimethylglycine <=> Sarcosine. N,N-Dimethylglycine + Tetrahydrofolate + Oxygen <=> Sarcosine + 5,10-Methylenetetrahydrofolate + Hydrogen peroxide (R01564, EC 1.5.3.10). Catalysed by dimethylglycine oxidase: FZ046_07905.
(3) Sarcosine <=> Glycine. Sarcosine + H2O + Oxygen <=> Glycine + Formaldehyde + Hydrogen peroxide (R00610, EC 1.5.3.1). Catalysed by sarcosine oxidase: solA (FZ046_07900), FZ046_12205.
(4) Glycine <=> L-Serine. 5,10-Methylenetetrahydrofolate + Glycine + H2O <=> Tetrahydrofolate + L-Serine (R00945, EC 2.1.2.1). Catalysed by glycine hydroxymethyltransferase: FZ046_26460.
(5) L-Serine <=> Pyruvate. L-Serine <=> Pyruvate + Ammonia (R00220, EC 4.3.1.17, 4.3.1.19). Catalysed by L-serine dehydratase: FZ046_10295; threonine dehydratase: ilvA (FZ046_18710), FZ046_20345.

[Phenylalanine biosynthesis, chorismate => phenylpyruvate => phenylalanine (module M00024, partly present)]
(1) Chorismate <=> Prephenate (R01715, EC 5.4.99.5). Catalysed by chorismate mutase: FZ046_00595, FZ046_00625.
(2) Prephenate <=> Phenylpyruvate. Prephenate <=> Phenylpyruvate + H2O + CO2 (R01373, EC 4.2.1.51). Catalysed by prephenate dehydratase: pheA (FZ046_04680).
(3) Phenylpyruvate <=> L-Phenylalanine. L-Phenylalanine + 2-Oxoglutarate <=> Phenylpyruvate + L-Glutamate (R00694, EC 2.6.1.9). Catalysed by histidinol-phosphate aminotransferase: FZ046_04405, FZ046_18825.

[Tyrosine biosynthesis, chorismate => HPP => tyrosine (module M00025, partly present)]
(1) Chorismate <=> Prephenate. Reaction R01715 (FZ046_00595, FZ046_00625), as in step 1 of module M00024.
(2) Prephenate <=> 3-(4-Hydroxyphenyl)pyruvate. Prephenate + NAD+ <=> 3-(4-Hydroxyphenyl)pyruvate + CO2 + NADH + H+ (R01728, EC 1.3.1.12). Catalysed by prephenate dehydrogenase: FZ046_04310.
(3) 3-(4-Hydroxyphenyl)pyruvate <=> L-Tyrosine. L-Tyrosine + 2-Oxoglutarate <=> 3-(4-Hydroxyphenyl)pyruvate + L-Glutamate (R00734, EC 2.6.1.9). Catalysed by histidinol-phosphate aminotransferase: FZ046_04405, FZ046_18825.

[C1-unit interconversion, prokaryotes (module M00140, partly present)]
(1) Tetrahydrofolate <=> 5,10-Methylenetetrahydrofolate. Reaction R00945 (FZ046_26460), as in step 4 of module M00975.
(2) 5,10-Methylenetetrahydrofolate <=> 5,10-Methenyltetrahydrofolate. 5,10-Methylenetetrahydrofolate + NADP+ <=> 5,10-Methenyltetrahydrofolate + NADPH (R01220, EC 1.5.1.5). Catalysed by methylenetetrahydrofolate dehydrogenase (NADP+) / methenyltetrahydrofolate cyclohydrolase: FZ046_12110.
(3) 5,10-Methenyltetrahydrofolate <=> 10-Formyltetrahydrofolate. 5,10-Methenyltetrahydrofolate + H2O <=> 10-Formyltetrahydrofolate + H+ (R01655, EC 3.5.4.9). Catalysed by methylenetetrahydrofolate dehydrogenase (NADP+) / methenyltetrahydrofolate cyclohydrolase: FZ046_12110.
(4) 10-Formyltetrahydrofolate <=> Tetrahydrofolate. Reaction R00943.

[Isoleucine biosynthesis, pyruvate => 2-oxobutanoate (module M00535, partly present)]
(1) Pyruvate <=> (R)-2-Methylmalate. Reaction R07399.
(2) (R)-2-Methylmalate <=> 2-Methylmaleate. (R)-2-Methylmalate <=> 2-Methylmaleate + H2O (R03896, EC 4.2.1.35). Catalysed by 3-isopropylmalate/(R)-2-methylmalate dehydratase large subunit: leuC; 3-isopropylmalate/(R)-2-methylmalate dehydratase small subunit: leuD.
(3) 2-Methylmaleate <=> D-erythro-3-Methylmalate. 2-Methylmaleate + H2O <=> D-erythro-3-Methylmalate (R03898, EC 4.2.1.35). Catalysed by 3-isopropylmalate/(R)-2-methylmalate dehydratase large subunit: leuC; 3-isopropylmalate/(R)-2-methylmalate dehydratase small subunit: leuD.
(4) D-erythro-3-Methylmalate <=> 2-Oxobutanoate. 2-Oxobutanoate + CO2 + NADH + H+ <=> D-erythro-3-Methylmalate + NAD+ (R00994, EC 1.1.1.85). Catalysed by 3-isopropylmalate dehydrogenase: FZ046_15735.

[Thiamine salvage pathway, HMP/HET => TMP (module M00899, partly present)]
(1) 5-(2-Hydroxyethyl)-4-methylthiazole <=> 4-Methyl-5-(2-phosphooxyethyl)thiazole. Reaction R04448.
(2) New starting compound: 4-Amino-5-hydroxymethyl-2-methylpyrimidine <=> 4-Amino-2-methyl-5-(phosphooxymethyl)pyrimidine. ATP + 4-Amino-5-hydroxymethyl-2-methylpyrimidine <=> ADP + 4-Amino-2-methyl-5-(phosphooxymethyl)pyrimidine (R03471, EC 2.7.1.49). Catalysed by hydroxymethylpyrimidine/phosphomethylpyrimidine kinase: thiD.
(3) 4-Amino-2-methyl-5-(phosphooxymethyl)pyrimidine <=> 4-Amino-5-hydroxymethyl-2-methylpyrimidine diphosphate. Reaction R04509 (thiD), as in step 7 of module M00895.
(4) 4-Amino-5-hydroxymethyl-2-methylpyrimidine diphosphate + 4-Methyl-5-(2-phosphooxyethyl)thiazole <=> Thiamin monophosphate. 4-Amino-5-hydroxymethyl-2-methylpyrimidine diphosphate + 4-Methyl-5-(2-phosphooxyethyl)thiazole <=> Diphosphate + Thiamin monophosphate (R03223, EC 2.5.1.3). Catalysed by thiamine-phosphate pyrophosphorylase: FZ046_09145.

[GABA biosynthesis, eukaryotes, putrescine => GABA (module M00135, partly present)]
(1) Putrescine <=> N-Acetylputrescine. Reaction R01156.
(2) N-Acetylputrescine <=> N4-Acetylaminobutanal. N-Acetylputrescine + H2O + Oxygen <=> N4-Acetylaminobutanal + Ammonia + Hydrogen peroxide (R04025, EC 1.4.3.4). Catalysed by monoamine oxidase: FZ046_14405.
(3) N4-Acetylaminobutanal <=> 4-Acetamidobutanoate. N4-Acetylaminobutanal + NAD+ + H2O <=> 4-Acetamidobutanoate + NADH + H+ (R05050, EC 1.2.1.3). Catalysed by aldehyde dehydrogenase (NAD+): FZ046_02225, FZ046_05590, FZ046_07960, FZ046_10785, FZ046_12870, FZ046_24185.
(4) 4-Acetamidobutanoate <=> 4-Aminobutanoate. Reaction R01987.

[Assimilatory nitrate reduction, nitrate => ammonia (module M00531, partly present)]
(1) Nitrate <=> Nitrite. Reaction R00791 or R00794 or R00796 or R00798.
(2) Nitrite <=> Ammonia. Ammonia + 3 NAD+ + 2 H2O <=> Nitrite + 3 NADH + 3 H+ (R00787, EC 1.7.1.15, 1.7.1.4). Catalysed by nitrite reductase (NADH) large subunit: nirB (FZ046_08120); nitrite reductase (NADH) small subunit: nirD (FZ046_08125); nitrite reductase [NAD(P)H] small subunit: FZ046_21965; nitrite reductase [NAD(P)H] large subunit: FZ046_21960. Alternatively: Ammonia + 3 NADP+ + 2 H2O <=> Nitrite + 3 NADPH + 3 H+ (R00789, EC 1.7.1.4). Catalysed by nitrite reductase [NAD(P)H] small subunit: FZ046_21965; nitrite reductase [NAD(P)H] large subunit: FZ046_21960.

[Glycogen degradation, glycogen => glucose-6P (module M00855, partly present)]
(1) Starch <=> D-Glucose 1-phosphate. Starch + Orthophosphate <=> Amylose + D-Glucose 1-phosphate (R02111, EC 2.4.1.1). Catalysed by glycogen phosphorylase: FZ046_22750, FZ046_24970; 4-alpha-glucanotransferase: malQ (FZ046_07270).
(2) D-Glucose 1-phosphate <=> D-Glucose 6-phosphate (R08639, EC 5.4.2.2). Catalysed by phosphoglucomutase: FZ046_14805.

[Zeaxanthin biosynthesis, lycopene => beta-carotene => zeaxanthin (module M01045, partly present)]
(1) Lycopene <=> gamma-Carotene (R05341, EC 5.5.1.19). Catalysed by lycopene beta-cyclase: FZ046_06885.
(2) gamma-Carotene <=> beta-Carotene (R03824, EC 5.5.1.19). Catalysed by lycopene beta-cyclase: FZ046_06885.
(3) beta-Carotene => beta-Cryptoxanthin. Reaction R07558.
(4) beta-Cryptoxanthin => Zeaxanthin. Reaction R07559.

[Further reactions]
- (25R)-3alpha,7alpha,12alpha-Trihydroxy-5beta-cholestan-26-oyl-CoA <=> (25S)-3alpha,7alpha,12alpha-Trihydroxy-5beta-cholestan-26-oyl-CoA (R08734, EC 5.1.99.4). Catalysed by alpha-methylacyl-CoA racemase: FZ046_26220.
- (25R)-3alpha,7alpha-Dihydroxy-5beta-cholestanoyl-CoA <=> (25S)-3alpha,7alpha-Dihydroxy-5beta-cholestanoyl-CoA (R08739, EC 5.1.99.4). Catalysed by alpha-methylacyl-CoA racemase: FZ046_26220.
- Obtusifoliol <=> 4alpha-Methyl-5alpha-ergosta-8,14,24(28)-trien-3beta-ol. Obtusifoliol + 3 [Reduced NADPH---hemoprotein reductase] + 3 Oxygen <=> 4alpha-Methyl-5alpha-ergosta-8,14,24(28)-trien-3beta-ol + Formate + 3 [Oxidized NADPH---hemoprotein reductase] + 4 H2O (R05731, EC 1.14.14.154). Catalysed by sterol 14alpha-demethylase: FZ046_02245.
- 3-Hydroxypropionyl-CoA <=> Propenoyl-CoA. 3-Hydroxypropionyl-CoA <=> Propenoyl-CoA + H2O (R03045, EC 4.2.1.17). Catalysed by enoyl-CoA hydratase: FZ046_15515, FZ046_18455, FZ046_23880, FZ046_26590; 3-hydroxyacyl-CoA dehydrogenase / enoyl-CoA hydratase / 3-hydroxybutyryl-CoA epimerase: FZ046_01740.
- Propenoyl-CoA <=> Propanoyl-CoA. Propanoyl-CoA + NADP+ <=> Propenoyl-CoA + NADPH + H+ (R00919, EC 1.3.1.-). Catalysed by acrylyl-CoA reductase (NADPH): FZ046_14585.
- 2-Methylfumaryl-CoA <=> 3-Methylfumaryl-CoA (R09283, EC 5.4.1.3). Catalysed by 2-methylfumaryl-CoA isomerase: FZ046_16075.
- Lanosterol <=> 4,4-Dimethyl-5alpha-cholesta-8,14,24-trien-3beta-ol. Lanosterol + 3 [Reduced NADPH---hemoprotein reductase] + 3 Oxygen <=> 4,4-Dimethyl-5alpha-cholesta-8,14,24-trien-3beta-ol + Formate + 3 [Oxidized NADPH---hemoprotein reductase] + 4 H2O (R05640, EC 1.14.14.154). Catalysed by sterol 14alpha-demethylase: FZ046_02245.
- OPC8-CoA <=> trans-2-Enoyl-OPC8-CoA. OPC8-CoA + FAD <=> trans-2-Enoyl-OPC8-CoA + FADH2 (R07888, EC 1.3.3.6). Catalysed by acyl-CoA oxidase: FZ046_22955.
- 3-Oxo-OPC8-CoA <=> OPC6-CoA. OPC6-CoA + Acetyl-CoA <=> CoA + 3-Oxo-OPC8-CoA (R07891, EC 2.3.1.16). Catalysed by acetyl-CoA acyltransferase: FZ046_02790, FZ046_02855, FZ046_17920, FZ046_24475, FZ046_26265, FZ046_26655.
- OPC6-CoA <=> trans-2-Enoyl-OPC6-CoA. OPC6-CoA + FAD <=> trans-2-Enoyl-OPC6-CoA + FADH2 (R07892, EC 1.3.3.6). Catalysed by acyl-CoA oxidase: FZ046_22955.
- 3-Oxo-OPC6-CoA <=> OPC4-CoA. OPC4-CoA + Acetyl-CoA <=> CoA + 3-Oxo-OPC6-CoA (R07895, EC 2.3.1.16). Catalysed by acetyl-CoA acyltransferase: FZ046_02790, FZ046_02855, FZ046_17920, FZ046_24475, FZ046_26265, FZ046_26655.
- OPC4-CoA <=> trans-2-Enoyl-OPC4-CoA. OPC4-CoA + FAD <=> trans-2-Enoyl-OPC4-CoA + FADH2 (R07896, EC 1.3.3.6). Catalysed by acyl-CoA oxidase: FZ046_22955.
- 3-Oxo-OPC4-CoA <=> (+)-7-Isojasmonic acid CoA. (+)-7-Isojasmonic acid CoA + Acetyl-CoA <=> CoA + 3-Oxo-OPC4-CoA (R07899, EC 2.3.1.16). Catalysed by acetyl-CoA acyltransferase: FZ046_02790, FZ046_02855, FZ046_17920, FZ046_24475, FZ046_26265, FZ046_26655.
- (2S)-Ethylmalonyl-CoA <=> (2R)-Ethylmalonyl-CoA (R09979, EC 5.1.99.1). Catalysed by methylmalonyl-CoA/ethylmalonyl-CoA epimerase: mce.
- 2-Oxoglutarate <=> L-Glutamate. L-Glutamate + NADP+ + H2O <=> 2-Oxoglutarate + Ammonia + NADPH + H+ (R00248, EC 1.4.1.13). Catalysed by glutamate synthase (NADPH) large chain: gltB (FZ046_04830), gltB (FZ046_18915); glutamate synthase (NADPH) small chain: FZ046_04825, FZ046_18920.
- D-Erythrose 4-phosphate + Glycerone phosphate <=> Sedoheptulose 1,7-bisphosphate. Sedoheptulose 1,7-bisphosphate <=> Glycerone phosphate + D-Erythrose 4-phosphate (R01829, EC 4.1.2.13). Catalysed by fructose-bisphosphate aldolase, class II: FZ046_03945, fbaA.
- 5'-Methylthioadenosine <=> S-Methyl-5-thio-D-ribose 1-phosphate. 5'-Methylthioadenosine + Orthophosphate <=> Adenine + S-Methyl-5-thio-D-ribose 1-phosphate (R01402, EC 2.4.2.28). Catalysed by 5'-methylthioadenosine phosphorylase: FZ046_09825; purine-nucleoside/S-methyl-5'-thioadenosine phosphorylase / adenosine deaminase: pgeF.
- Cobalt-sirohydrochlorin <=> Cobalt-factor III. Cobalt-sirohydrochlorin + S-Adenosyl-L-methionine <=> Cobalt-factor III + S-Adenosyl-L-homocysteine (R05808, EC 2.1.1.151). Catalysed by precorrin-2 C20-methyltransferase / precorrin-3B C17-methyltransferase: FZ046_21660.
- Cobalt-precorrin 4 <=> Cobalt-precorrin 5A. Cobalt-precorrin 4 + S-Adenosyl-L-methionine <=> Cobalt-precorrin 5A + S-Adenosyl-L-homocysteine (R05810, EC 2.1.1.271). Catalysed by precorrin-4/cobalt-precorrin-4 C11-methyltransferase: FZ046_14355.
- Cobalt-precorrin 6 <=> Cobalt-dihydro-precorrin 6. Cobalt-precorrin 6 + NADH + H+ <=> Cobalt-dihydro-precorrin 6 + NAD+ (R05812, EC 1.3.1.106). Catalysed by precorrin-6A/cobalt-precorrin-6A reductase: FZ046_14320.
- Cobalt-dihydro-precorrin 6 <=> Cobalt-precorrin 7. Cobalt-dihydro-precorrin 6 + S-Adenosyl-L-methionine <=> Cobalt-precorrin 7 + S-Adenosyl-L-homocysteine + CO2 (R07774, EC 2.1.1.196). Catalysed by precorrin-6B C5,15-methyltransferase / cobalt-precorrin-6B C5,C15-methyltransferase: cbiE.
- Cobalt-precorrin 7 <=> Cobalt-precorrin 8. Cobalt-precorrin 7 + S-Adenosyl-L-methionine <=> Cobalt-precorrin 8 + S-Adenosyl-L-homocysteine (R07775, EC 2.1.1.289). Catalysed by precorrin-6B C5,15-methyltransferase / cobalt-precorrin-6B C5,C15-methyltransferase: cbiE.
- Cobalt-precorrin 8 <=> Cobyrinate (R05814, EC 5.4.99.60). Catalysed by precorrin-8X/cobalt-precorrin-8 methylmutase: FZ046_21655.
- Cobyrinate <=> Cob(II)yrinate a,c diamide. Cobyrinate + 2 L-Glutamine + 2 ATP + 2 H2O <=> Cob(II)yrinate a,c diamide + 2 L-Glutamate + 2 ADP + 2 Orthophosphate (R05815, EC 6.3.5.11). Catalysed by cobyrinic acid a,c-diamide synthase: FZ046_14335.
- Dolichyl phosphate D-mannose + [Protein]-L-serine <=> (Man)1 (Ser/Thr)1. Dolichyl phosphate D-mannose + [Protein]-L-serine <=> Dolichyl phosphate + G13027 (R07620, EC 2.4.1.109). Catalysed by dolichyl-phosphate-mannose-protein mannosyltransferase: FZ046_00215.
